bin_055 (David-Lee86/min-com-choc): dTMP de novo biosynthesis (mitochondrial)
Organism: an organism or community that the file does not name
3 reactions and 3 genes.

1. 5,10-Methylenetetrahydrofolate:glycine hydroxymethyltransferase (GLYOHMETRANS-RXN)
   L-serine + a tetrahydrofolate ⇌ glycine + a 5,10-methylenetetrahydrofolate + H2O  (cytosol)
   Genes: (bin_055_contig4_42194_43777_-) or (bin_055_contig42_19771_21009_+)

2. 5,10-Methylenetetrahydrofolate:dUMP C-methyltransferase (THYMIDYLATESYN-RXN)
   a 5,10-methylenetetrahydrofolate + dUMP → dTMP + a 7,8-dihydrofolate  (cytosol)

3. 5,6,7,8-Tetrahydrofolate:NADP+ oxidoreductase (DIHYDROFOLATEREDUCT-RXN)
   a 7,8-dihydrofolate + NADPH + H+ → a tetrahydrofolate + NADP+  (cytosol)
   Genes: bin_055_contig40_194406_194837_-